A KEGG organism pathway
Organism: Enterobacter cloacae ECNIH2 (Prokaryotes > Bacteria > Enterobacteria > Enterobacter)
Genes are placed on KEGG's reference pathway by orthology. The organism may not use every step.

[Reactions]
* Geraniol => Geranial. Geraniol + NADP+ <=> Geranial + NADPH + H+ (R03581, EC 1.1.1.183). Catalysed by alcohol/geraniol dehydrogenase (NADP+): ECNIH2_20880.
* 7-Methyl-3-oxo-6-octenoyl-CoA => 5-Methylhex-4-enoyl-CoA. 7-Methyl-3-oxo-6-octenoyl-CoA + CoA <=> 5-Methylhex-4-enoyl-CoA + Acetyl-CoA (R08091, EC 2.3.1.16). Catalysed by acetyl-CoA acyltransferase: fadA (ECNIH2_22515), fadI (ECNIH2_16270).
* (2E)-5-Methylhexa-2,4-dienoyl-CoA => 3-Hydroxy-5-methylhex-4-enoyl-CoA. (2E)-5-Methylhexa-2,4-dienoyl-CoA + H2O <=> 3-Hydroxy-5-methylhex-4-enoyl-CoA (R08093, EC 4.2.1.17). Catalysed by enoyl-CoA hydratase: ECNIH2_10940; 3-hydroxyacyl-CoA dehydrogenase / enoyl-CoA hydratase / 3-hydroxybutyryl-CoA epimerase: fadJ (ECNIH2_16265); 3-hydroxyacyl-CoA dehydrogenase / enoyl-CoA hydratase / 3-hydroxybutyryl-CoA epimerase / enoyl-CoA isomerase: fadB (ECNIH2_22510).
* 3-Hydroxy-5-methylhex-4-enoyl-CoA => 5-Methyl-3-oxo-4-hexenoyl-CoA. 3-Hydroxy-5-methylhex-4-enoyl-CoA + NAD+ <=> 5-Methyl-3-oxo-4-hexenoyl-CoA + NADH + H+ (R08094, EC 1.1.1.35). Catalysed by 3-hydroxyacyl-CoA dehydrogenase / enoyl-CoA hydratase / 3-hydroxybutyryl-CoA epimerase: fadJ; 3-hydroxyacyl-CoA dehydrogenase / enoyl-CoA hydratase / 3-hydroxybutyryl-CoA epimerase / enoyl-CoA isomerase: fadB.
* 5-Methyl-3-oxo-4-hexenoyl-CoA => 3-Methylcrotonyl-CoA. 5-Methyl-3-oxo-4-hexenoyl-CoA + CoA <=> 3-Methylcrotonyl-CoA + Acetyl-CoA (R08095, EC 2.3.1.16). Catalysed by acetyl-CoA acyltransferase: fadA, fadI.
* cis-2-Methyl-5-isopropylhexa-2,5-dienoyl-CoA => 3-Hydroxy-2,6-dimethyl-5-methylene-heptanoyl-CoA. cis-2-Methyl-5-isopropylhexa-2,5-dienoyl-CoA + H2O <=> 3-Hydroxy-2,6-dimethyl-5-methylene-heptanoyl-CoA (R06411, EC 4.2.1.17). Catalysed by enoyl-CoA hydratase: ECNIH2_10940; 3-hydroxyacyl-CoA dehydrogenase / enoyl-CoA hydratase / 3-hydroxybutyryl-CoA epimerase: fadJ; 3-hydroxyacyl-CoA dehydrogenase / enoyl-CoA hydratase / 3-hydroxybutyryl-CoA epimerase / enoyl-CoA isomerase: fadB.
* trans-2-Methyl-5-isopropylhexa-2,5-dienoyl-CoA => 3-Hydroxy-2,6-dimethyl-5-methylene-heptanoyl-CoA. trans-2-Methyl-5-isopropylhexa-2,5-dienoyl-CoA + H2O <=> 3-Hydroxy-2,6-dimethyl-5-methylene-heptanoyl-CoA (R06412, EC 4.2.1.17). Catalysed by enoyl-CoA hydratase: ECNIH2_10940; 3-hydroxyacyl-CoA dehydrogenase / enoyl-CoA hydratase / 3-hydroxybutyryl-CoA epimerase: fadJ; 3-hydroxyacyl-CoA dehydrogenase / enoyl-CoA hydratase / 3-hydroxybutyryl-CoA epimerase / enoyl-CoA isomerase: fadB.
* Nerol => cis-Citral. Nerol + NADP+ <=> cis-Citral + NADPH + H+ (R08083, EC 1.1.1.183). Catalysed by alcohol/geraniol dehydrogenase (NADP+): ECNIH2_20880.

Name of this pathway: Pinene, camphor and geraniol degradation - Enterobacter cloacae ECNIH2
KEGG pathway ecle00907
Class: Metabolism > Metabolism of terpenoids and polyketides
